A KEGG organism pathway
Organism: Thioalkalivibrio sulfidiphilus (Prokaryotes > Bacteria > other Gammaproteobacteria > Thioalkalivibrio)
Projected from a reference pathway through KEGG orthologs, so not all of it need apply to this organism.

[Reactions]
2-Hydroxymuconate <=> gamma-Oxalocrotonate (R03966, EC 5.3.2.6). Catalysed by 4-oxalocrotonate tautomerase: Tgr7_0011.
2-Hydroxy-5-methyl-cis,cis-muconate <=> 2-Oxo-5-methyl-cis-muconate (R05389, EC 5.3.2.6). Catalysed by 4-oxalocrotonate tautomerase: Tgr7_0011.
2-Carboxy-2,5-dihydro-5-oxofuran-2-acetate => 2-Oxo-2,3-dihydrofuran-5-acetate. 2-Carboxy-2,5-dihydro-5-oxofuran-2-acetate <=> 2-Oxo-2,3-dihydrofuran-5-acetate + CO2 (R03470, EC 4.1.1.44). Catalysed by 4-carboxymuconolactone decarboxylase: Tgr7_1473.
Phenol => 4-Hydroxybenzoate. 4-Hydroxybenzoate <=> Phenol + CO2 (R01238, EC 4.1.1.61). Catalysed by flavin prenyltransferase: Tgr7_2428.

The pathway described above: Degradation of aromatic compounds - Thioalkalivibrio sulfidiphilus
KEGG pathway tgr01220
Class: Pathway map
